Model Exported from COBRA Toolbox (emilpaulitz/PCM): Arginine and proline metabolism
Organism: an organism or community that the file does not name
43 reactions and 22 genes.

1. CBP synthase (CBPS_h), EC 6.3.5.5
   H2O, water + 2 Adenosine 5-triphosphate + Glutamine + Bicarbonate + 3.20594 prot_G00370 + 1.25706 prot_G00704 => 2 Adenosine 5-diphosphate + Orthophosphate + Glutamate + 2 H+, proton + Carbamoyl phosphate  (chloroplast)
   Genes: ATBur_0_1G36520 and ATBur_0_3G36790
   Rhea 18633, 18634; KEGG R00575; MetaNetX MNXR96485

2. ATP:N-acetyl-L-glutamate 5-phosphotransferase (reversible) (R02649_REV), EC 2.7.2.8
   Adenosine 5-diphosphate + N-Acetyl-L-glutamate 5-phosphate + 0.0445348 prot_G00772 => Adenosine 5-triphosphate + H+, proton + N-Acetyl-L-glutamate  (chloroplast)
   Genes: ATBur_0_3G52600
   Rhea 14629, 14630; KEGG R02649; MetaNetX MNXR95256

3. carbon-dioxide:ammonia ligase (ADP-forming,carbamate-phosphorylating) (R00149), EC 6.3.4.16
   H2O, water + 2 Adenosine 5-triphosphate + CO2, carbon dioxide + Ammonia + 6.30003 prot_Q42601 => 2 Adenosine 5-diphosphate + Orthophosphate + 3 H+, proton + Carbamoyl phosphate  (chloroplast)
   Genes: At1g29900
   KEGG R00149; MetaNetX MNXR96884
   Note: Imported from aragem model, gpr from Uniprot

4. L-glutamate:NAD+ oxidoreductase (deaminating) (reversible) (R00243_REV), EC 1.4.1.14, 1.4.1.2, 1.4.1.3
   Nicotinamide adenine dinucleotide - reduced + alpha-Ketoglutarate, 2-Oxoglutarate + H+, proton + Ammonia + 0.168154 prot_Q9LV03 => H2O, water + Glutamate + Nicotinamide adenine dinucleotide  (chloroplast)
   Genes: At5g53460
   Rhea 15133, 15134; KEGG R00243; MetaNetX MNXR144972
   Note: Imported from aragem model, gpr from Uniprot

5. L-glutamate:NAD+ oxidoreductase (deaminating) (R00243), EC 1.4.1.14, 1.4.1.2, 1.4.1.3
   H2O, water + Glutamate + Nicotinamide adenine dinucleotide + 0.414779 prot_Q9LV03 => Nicotinamide adenine dinucleotide - reduced + alpha-Ketoglutarate, 2-Oxoglutarate + H+, proton + Ammonia  (chloroplast)
   Genes: At5g53460
   Rhea 15133, 15134; KEGG R00243; MetaNetX MNXR144972
   Note: Imported from aragem model, gpr from Uniprot

6. L-glutamate:NADP+ oxidoreductase (deaminating) (reversible) (R00248_REV), EC 1.4.1.13, 1.4.1.3, 1.4.1.4
   Nicotinamide adenine dinucleotide phosphate - reduced + alpha-Ketoglutarate, 2-Oxoglutarate + H+, proton + Ammonia + 0.44804 prot_standard => H2O, water + Nicotinamide adenine dinucleotide phosphate + Glutamate  (chloroplast)
   Rhea 11612, 11613; KEGG R00248; MetaNetX MNXR100086
   Note: Imported from aragem model, gpr from Uniprot

7. L-glutamate:NADP+ oxidoreductase (deaminating) (R00248), EC 1.4.1.13, 1.4.1.3, 1.4.1.4
   H2O, water + Nicotinamide adenine dinucleotide phosphate + Glutamate + 0.44804 prot_standard => Nicotinamide adenine dinucleotide phosphate - reduced + alpha-Ketoglutarate, 2-Oxoglutarate + H+, proton + Ammonia  (chloroplast)
   Rhea 11612, 11613; KEGG R00248; MetaNetX MNXR100086
   Note: Imported from aragem model, gpr from Uniprot

8. L-Aspartate:2-oxoglutarate aminotransferase (R00355_EXP_1), EC 2.6.1.1
   alpha-Ketoglutarate, 2-Oxoglutarate + Aspartate + 0.0205236 prot_G00480 => Glutamate + Oxaloacetate  (chloroplast)
   Genes: ATBur_0_2G21850
   Rhea 21824, 21825; KEGG R00355; MetaNetX MNXR192556

9. acetyl-CoA:L-glutamate N-acetyltransferase (R00259_EXP_1), EC 2.3.1.1
   [FA0705] CoA 2:0 [Acetyl coenzyme A] + Glutamate + H+, proton + 23.9241 prot_Q84JF4 => N-Acetyl-L-glutamate + Coenzyme A  (chloroplast)
   Genes: At2g22910
   Rhea 24292, 24293; KEGG R00259; MetaNetX MNXR190531

10. acetyl-CoA:L-glutamate N-acetyltransferase (reversible) (R00259_REV_EXP_1), EC 2.3.1.1
   N-Acetyl-L-glutamate + Coenzyme A + 23.9241 prot_Q84JF4 => [FA0705] CoA 2:0 [Acetyl coenzyme A] + Glutamate + H+, proton  (chloroplast)
   Genes: At2g22910
   Rhea 24292, 24293; KEGG R00259; MetaNetX MNXR190531

11. acetyl-CoA:L-glutamate N-acetyltransferase (R00259_EXP_2), EC 2.3.1.1
   [FA0705] CoA 2:0 [Acetyl coenzyme A] + Glutamate + H+, proton + 17.3483 prot_Q9ZUR7 => N-Acetyl-L-glutamate + Coenzyme A  (chloroplast)
   Genes: At2g37500
   Rhea 24292, 24293; KEGG R00259; MetaNetX MNXR190531

12. acetyl-CoA:L-glutamate N-acetyltransferase (reversible) (R00259_REV_EXP_2), EC 2.3.1.1
   N-Acetyl-L-glutamate + Coenzyme A + 17.3483 prot_Q9ZUR7 => [FA0705] CoA 2:0 [Acetyl coenzyme A] + Glutamate + H+, proton  (chloroplast)
   Genes: At2g37500
   Rhea 24292, 24293; KEGG R00259; MetaNetX MNXR190531

13. acetyl-CoA:L-glutamate N-acetyltransferase (R00259_EXP_3), EC 2.3.1.1
   [FA0705] CoA 2:0 [Acetyl coenzyme A] + Glutamate + H+, proton + 24.0011 prot_B5X4Z4 => N-Acetyl-L-glutamate + Coenzyme A  (chloroplast)
   Genes: At4g37670
   Rhea 24292, 24293; KEGG R00259; MetaNetX MNXR190531

14. acetyl-CoA:L-glutamate N-acetyltransferase (reversible) (R00259_REV_EXP_3), EC 2.3.1.1
   N-Acetyl-L-glutamate + Coenzyme A + 24.0011 prot_B5X4Z4 => [FA0705] CoA 2:0 [Acetyl coenzyme A] + Glutamate + H+, proton  (chloroplast)
   Genes: At4g37670
   Rhea 24292, 24293; KEGG R00259; MetaNetX MNXR190531

15. L-Aspartate:2-oxoglutarate aminotransferase (reversible) (R00355_REV_EXP_1), EC 2.6.1.1
   Glutamate + Oxaloacetate + 0.0205236 prot_G00480 => alpha-Ketoglutarate, 2-Oxoglutarate + Aspartate  (chloroplast)
   Genes: ATBur_0_2G21850
   Rhea 21824, 21825; KEGG R00355; MetaNetX MNXR192556

16. L-Aspartate:2-oxoglutarate aminotransferase (R00355_EXP_2), EC 2.6.1.1
   alpha-Ketoglutarate, 2-Oxoglutarate + Aspartate + 0.0206243 prot_G01115 => Glutamate + Oxaloacetate  (chloroplast)
   Genes: ATBur_0_4G39080
   Rhea 21824, 21825; KEGG R00355; MetaNetX MNXR192556

17. L-Aspartate:2-oxoglutarate aminotransferase (reversible) (R00355_REV_EXP_2), EC 2.6.1.1
   Glutamate + Oxaloacetate + 0.0206243 prot_G01115 => alpha-Ketoglutarate, 2-Oxoglutarate + Aspartate  (chloroplast)
   Genes: ATBur_0_4G39080
   Rhea 21824, 21825; KEGG R00355; MetaNetX MNXR192556

18. L-ornithine:2-oxo-acid aminotransferase (R00667), EC 2.6.1.13
   alpha-Ketoglutarate, 2-Oxoglutarate + L-Ornithine + H+, proton + 0.44804 prot_standard => Glutamate + L-glutamic  (chloroplast)
   Rhea 25160, 25161; KEGG R00667; MetaNetX MNXR102220
   Note: Evidence and GPR from Uniprot or BRENDA

19. L-ornithine:2-oxo-acid aminotransferase (reversible) (R00667_REV), EC 2.6.1.13
   Glutamate + L-glutamic + 0.44804 prot_standard => alpha-Ketoglutarate, 2-Oxoglutarate + L-Ornithine + H+, proton  (chloroplast)
   Rhea 25160, 25161; KEGG R00667; MetaNetX MNXR102220
   Note: Evidence and GPR from Uniprot or BRENDA

20. N2-Acetyl-L-ornithine:2-oxoglutarate aminotransferase (R02283), EC 2.6.1.11
   alpha-Ketoglutarate, 2-Oxoglutarate + H+, proton + N-Acetylornithine + 7.27222 prot_G00067 => Glutamate + N-Acetyl-L-glutamate 5-semialdehyde  (chloroplast)
   Genes: ATBur_0_1G72450
   Rhea 18049, 18050; KEGG R02283; MetaNetX MNXR95388

21. N2-Acetyl-L-ornithine:2-oxoglutarate aminotransferase (reversible) (R02283_REV), EC 2.6.1.11
   Glutamate + N-Acetyl-L-glutamate 5-semialdehyde + 7.27222 prot_G00067 => alpha-Ketoglutarate, 2-Oxoglutarate + H+, proton + N-Acetylornithine  (chloroplast)
   Genes: ATBur_0_1G72450
   Rhea 18049, 18050; KEGG R02283; MetaNetX MNXR95388

22. 2-(Nomega-L-arginino)succinate arginine-lyase (fumarate-forming) (reversible) (R01086_REV), EC 4.3.2.1
   L-Arginine + 2 H+, proton + Fumarate + 0.00456731 prot_G01333 => N-(L-Arginino)succinate  (chloroplast)
   Genes: ATBur_0_5G19250
   Rhea 24020, 24021; KEGG R01086; MetaNetX MNXR138059

23. 2-(Nomega-L-arginino)succinate arginine-lyase (fumarate-forming) (R01086), EC 4.3.2.1
   N-(L-Arginino)succinate + 0.00456731 prot_G01333 => L-Arginine + 2 H+, proton + Fumarate  (chloroplast)
   Genes: ATBur_0_5G19250
   Rhea 24020, 24021; KEGG R01086; MetaNetX MNXR138059

24. L-arginine amidinohydrolase (R00551), EC 3.5.3.1
   H2O, water + L-Arginine + 0.00931979 prot_Q9ZPF5 => L-Ornithine + Urea  (chloroplast)
   Genes: At4g08870
   Rhea 20569, 20570; KEGG R00551; MetaNetX MNXR95945
   Note: Imported from aragem model, gpr from Uniprot

25. L-arginine amidinohydrolase (reversible) (R00551_REV), EC 3.5.3.1
   L-Ornithine + Urea + 0.00931979 prot_Q9ZPF5 => H2O, water + L-Arginine  (chloroplast)
   Genes: At4g08870
   Rhea 20569, 20570; KEGG R00551; MetaNetX MNXR95945
   Note: Imported from aragem model, gpr from Uniprot

26. L-glutamine amidohydrolase (R00256_EXP_1), EC 1.4.7.1, 2.6.1.85, 6.3.4.2, 6.3.5.5
   H2O, water + Glutamine + 2.95477 prot_G00455 => Glutamate + Ammonia  (chloroplast)
   Genes: ATBur_0_2G27980
   Rhea 15889, 15890; KEGG R00256; MetaNetX MNXR100030

27. L-glutamine amidohydrolase (R00256_EXP_2), EC 1.4.7.1, 2.6.1.85, 6.3.4.2, 6.3.5.5
   H2O, water + Glutamine + 5.08203 prot_G00454 => Glutamate + Ammonia  (chloroplast)
   Genes: ATBur_0_2G39900
   Rhea 15889, 15890; KEGG R00256; MetaNetX MNXR100030

28. L-glutamine amidohydrolase (R00256_EXP_3), EC 1.4.7.1, 2.6.1.85, 6.3.4.2, 6.3.5.5
   H2O, water + Glutamine + 5.05501 prot_G01238 => Glutamate + Ammonia  (chloroplast)
   Genes: ATBur_0_5G13080
   Rhea 15889, 15890; KEGG R00256; MetaNetX MNXR100030

29. L-glutamine amidohydrolase (R00256_EXP_4), EC 1.4.7.1, 2.6.1.85, 6.3.4.2, 6.3.5.5
   H2O, water + Glutamine + 6.92661 prot_G01503 => Glutamate + Ammonia  (chloroplast)
   Genes: ATBur_0_5G52300
   Rhea 15889, 15890; KEGG R00256; MetaNetX MNXR100030

30. N2-acetyl-L-ornithine amidohydrolase (R00669), EC 3.5.1.14, 3.5.1.16
   H2O, water + N-Acetylornithine + 0.44804 prot_standard => Acetate + L-Ornithine + H+, proton  (chloroplast)
   Rhea 15941, 15942; KEGG R00669; MetaNetX MNXR95377
   Note: Evidence and GPR from Uniprot or BRENDA

31. Carbamoyl-phosphate:L-ornithine carbamoyltransferase (R01398), EC 2.1.3.3
   L-Ornithine + Carbamoyl phosphate + 0.0126741 prot_G00207 => Orthophosphate + L-Citrulline  (chloroplast)
   Genes: ATBur_0_1G67400
   Rhea 19513, 19514; KEGG R01398; MetaNetX MNXR102137

32. Carbamoyl-phosphate:L-ornithine carbamoyltransferase (reversible) (R01398_REV), EC 2.1.3.3
   Orthophosphate + L-Citrulline + 0.105617 prot_G00207 => L-Ornithine + Carbamoyl phosphate  (chloroplast)
   Genes: ATBur_0_1G67400
   Rhea 19513, 19514; KEGG R01398; MetaNetX MNXR102137

33. L-Citrulline:L-aspartate ligase (AMP-forming) (R01954), EC 6.3.4.5
   Adenosine 5-triphosphate + Aspartate + L-Citrulline + 0.723346 prot_G00979 => Adenosine 5-monophosphate + Diphosphate, Pyrophosphate + N-(L-Arginino)succinate  (chloroplast)
   Genes: ATBur_0_4G31930
   Rhea 10932, 10933; KEGG R01954; MetaNetX MNXR138060

34. L-proline:NAD+ 5-oxidoreductase (reversible) (R01248_REV), EC 1.5.1.2
   Nicotinamide adenine dinucleotide - reduced + 2 H+, proton + (S)-1-pyrroline-5-carboxylate + 0.44804 prot_standard => L-Proline + Nicotinamide adenine dinucleotide  (chloroplast)
   Rhea 14105, 14106; KEGG R01248; MetaNetX MNXR102303

35. L-proline:NAD+ 5-oxidoreductase (R01248), EC 1.5.1.2
   L-Proline + Nicotinamide adenine dinucleotide + 0.44804 prot_standard => Nicotinamide adenine dinucleotide - reduced + 2 H+, proton + (S)-1-pyrroline-5-carboxylate  (chloroplast)
   Rhea 14105, 14106; KEGG R01248; MetaNetX MNXR102303

36. ATP:N-acetyl-L-glutamate 5-phosphotransferase (R02649), EC 2.7.2.8
   Adenosine 5-triphosphate + H+, proton + N-Acetyl-L-glutamate + 0.0445348 prot_G00772 => Adenosine 5-diphosphate + N-Acetyl-L-glutamate 5-phosphate  (chloroplast)
   Genes: ATBur_0_3G52600
   Rhea 14629, 14630; KEGG R02649; MetaNetX MNXR95256

37. N-acetyl-L-glutamate-5-semialdehyde:NADP+ 5-oxidoreductase (phosphrylating) (reversible) (R03443_REV), EC 1.2.1.38
   Nicotinamide adenine dinucleotide phosphate - reduced + N-Acetyl-L-glutamate 5-phosphate + 6.93603 prot_G00518 => Nicotinamide adenine dinucleotide phosphate + Orthophosphate + H+, proton + N-Acetyl-L-glutamate 5-semialdehyde  (chloroplast)
   Genes: ATBur_0_2G19660
   Rhea 21588, 21589; KEGG R03443; MetaNetX MNXR95530

38. (spontaneous) (reversible) (R03314_REV)
   H2O, water + H+, proton + (S)-1-pyrroline-5-carboxylate => L-glutamic  (chloroplast)
   Rhea 28234, 28235; KEGG R03314; MetaNetX MNXR153703

39. (spontaneous) (R03314)
   L-glutamic => H2O, water + H+, proton + (S)-1-pyrroline-5-carboxylate  (chloroplast)
   Rhea 28234, 28235; KEGG R03314; MetaNetX MNXR153703

40. agmatine amidinohydrolase (R01157), EC 3.5.3.11
   H2O, water + Agmatine + 3.51667 prot_Q9ZPF5 => Urea + Putrescine  (chloroplast)
   Genes: At4g08870
   Rhea 13929, 13930; KEGG R01157; MetaNetX MNXR95554
   Note: Imported from aragem model, gpr from Uniprot

41. N-acetyl-L-glutamate-5-semialdehyde:NADP+ 5-oxidoreductase (phosphrylating) (R03443), EC 1.2.1.38
   Nicotinamide adenine dinucleotide phosphate + Orthophosphate + H+, proton + N-Acetyl-L-glutamate 5-semialdehyde + 6.93603 prot_G00518 => Nicotinamide adenine dinucleotide phosphate - reduced + N-Acetyl-L-glutamate 5-phosphate  (chloroplast)
   Genes: ATBur_0_2G19660
   Rhea 21588, 21589; KEGG R03443; MetaNetX MNXR95530

42. L-arginine carboxy-lyase (agmatine-forming) (R00566_EXP_1), EC 4.1.1.19
   L-Arginine + 1.92361 prot_Q9SI64 => Agmatine + CO2, carbon dioxide  (chloroplast)
   Genes: At2g16500
   Rhea 17641, 17642; KEGG R00566; MetaNetX MNXR95940
   Note: Imported from aragem model, gpr from Uniprot

43. L-arginine carboxy-lyase (agmatine-forming) (R00566_EXP_2), EC 4.1.1.19
   L-Arginine + 1.94997 prot_O23141 => Agmatine + CO2, carbon dioxide  (chloroplast)
   Genes: At4g34710
   Rhea 17641, 17642; KEGG R00566; MetaNetX MNXR95940
   Note: Imported from aragem model, gpr from Uniprot

Genes: ATBur_0_1G36520, ATBur_0_3G36790, At1g29900, At5g53460, ATBur_0_2G27980, ATBur_0_2G39900, ATBur_0_5G13080, ATBur_0_5G52300, At2g22910, At2g37500, At4g37670, ATBur_0_2G21850, ATBur_0_4G39080, At4g08870, At2g16500, At4g34710, ATBur_0_5G19250, ATBur_0_1G67400, ATBur_0_4G31930, ATBur_0_1G72450, ATBur_0_3G52600, ATBur_0_2G19660